glycerolipid metabolism in an organism or community that the file does not name
Subsystem of Model Exported from COBRA Toolbox (emilpaulitz/PCM), a genome-scale metabolic model of an organism or community that the file does not name. It holds 6 reactions and 2 genes.

1. ATP:glycerol 3-phosphotransferase (R00847), EC 2.7.1.30
   Adenosine 5-triphosphate + Glycerol + 0.448082 prot_standard -> Adenosine 5-diphosphate + H+, proton + sn-Glycerol 3-phosphate  (chloroplast)
   Note: Evidence and GPR from Uniprot or BRENDA

2. ATP:glycerol 3-phosphotransferase (reversible) (R00847_REV), EC 2.7.1.30
   Adenosine 5-diphosphate + H+, proton + sn-Glycerol 3-phosphate + 0.448082 prot_standard -> Adenosine 5-triphosphate + Glycerol  (chloroplast)
   Note: Evidence and GPR from Uniprot or BRENDA

3. glycerol:NAD+ oxidoreductase (R01036), EC 1.1.1.21, 1.1.1.72
   Glycerol + NAD+ + 0.448082 prot_standard -> NADH + H+, proton + D-Glyceraldehyde  (chloroplast)
   Note: Evidence and GPR from Uniprot or BRENDA

4. UDP-sulfoquinovose synthase (SQD1), EC 3.13.1.1
   UDP-Glucose + H+, proton + Sulfite + 123.572 prot_G01046 -> H2O, water + UDP-6-sulfoquinovose  (chloroplast)
   Genes: ATJea_4G39960

5. D-glyceraldehyde:NAD+ oxidoreductase (R01752), EC 1.2.1.3
   H2O, water + D-Glyceraldehyde + NAD+ + 0.933783 prot_Q8W033 -> NADH + 2 H+, proton + Glycerate  (chloroplast)
   Genes: At4g34240
   Note: Imported from aragem model, gpr from Uniprot

6. glycerol:NADP+ oxidoreductase (R01041), EC 1.1.1.2, 1.1.1.21, 1.1.1.372, 1.1.1.72
   NADP+ + Glycerol + 0.448082 prot_standard -> NADPH + H+, proton + D-Glyceraldehyde  (chloroplast)
   Note: Evidence and GPR from Uniprot or BRENDA